L-idonate degradation in Sinorhizobium medicae WSM419
Subsystem of KBase model GCF_000017145.1, a genome-scale metabolic model of Sinorhizobium medicae WSM419. It holds 3 reactions and 2 genes.
The model file names no subsystems; reactions are grouped by the subsystem or pathway that their identifiers have in BiGG, VMH, KEGG or MetaCyc, so a group may be only a fragment of its pathway.

1. D-Gluconate:NADP+ 5-oxidoreductase (rxn01278_c0), EC 1.1.1.69
   NADP + GLCN <=> NADPH + H+ + 5-Dehydrogluconate  (cytosol)
   Genes: Smed_5798

2. L-Idonate:NADP oxidoreductase (rxn03954_c0), EC 1.1.1.128, 1.1.1.264
   NADP + L-Idonate <=> NADPH + H+ + 5-Dehydrogluconate  (cytosol)
   Genes: Smed_3685

3. L-Idonate:NAD oxidoreductase (rxn03953_c0), EC 1.1.1.264, 1.1.1.366
   NAD + L-Idonate <=> NADH + H+ + 5-Dehydrogluconate  (cytosol)
   Genes: Smed_3685